One subsystem of AGORA2 Streptococcus parauberis KRS 02083, a genome-scale metabolic model of Streptococcus parauberis KRS 02083, version 2.01: 15 reactions and 18 genes.

1. 5aizc decarboxylase, EC 4.1.1.21
   5-amino-1-(5-phospho-D-ribosyl)imidazole-4-carboxylate + H+ -> 5-amino-1-(5-phospho-D-ribosyl)imidazole + CO2  (cytosol)
   Genes: (SPJ1_RS10620 and SPJ1_RS10615) or SPJ1_RS10615 or SPJ1_RS10620

2. 5-Hydroxyisourate amidohydrolase
   5-Hydroxyisourate + H2O <-> 5-Hydroxy-2-oxo-4-ureido-2,5-dihydro-1H-imidazole-5-carboxylate + H+  (cytosol)
   Genes: SPJ1_RS05560 or WP_003108329.1

3. Adenosine Deaminase, EC 3.5.4.4
   Adenosine + H2O + H+ -> Inosine + Ammonium  (cytosol)
   Genes: WP_004234474.1 or SPJ1_RS01290

4. Purine-Nucleoside Phosphorylase (Inosine), EC 2.4.2.1, 2.4.2.15
   Inosine + phosphate <-> Hypoxanthine + alpha-D-Ribose 1-phosphate  (cytosol)
   Genes: (SPJ1_RS05405 or SPJ1_RS05410) or (WP_003104363.1 or WP_003107047.1)

5. Purine-Nucleoside Phosphorylase (Deoxyinosine), EC 2.4.2.1, 2.4.2.4
   Deoxyinosine + phosphate <-> 2-Deoxy-D-ribose 1-phosphate + Hypoxanthine  (cytosol)
   Genes: (SPJ1_RS05410 or SPJ1_RS05405) or (WP_003104363.1 or WP_003107047.1)

6. Purine-Nucleoside Phosphorylase (Deoxyadenosine), EC 2.4.2.1
   2-deoxyadenosine + phosphate <-> 2-Deoxy-D-ribose 1-phosphate + Adenine  (cytosol)
   Genes: (SPJ1_RS05410 or SPJ1_RS05405) or (WP_003107047.1 or WP_003104363.1)

7. Purine-Nucleoside Phosphorylase (Deoxyguanosine), EC 2.4.2.1, 2.4.2.4
   Deoxyguanosine + phosphate <-> 2-Deoxy-D-ribose 1-phosphate + Guanine  (cytosol)
   Genes: (SPJ1_RS05405 or SPJ1_RS05410) or (WP_003107047.1 or WP_003104363.1)

8. Guanine Deaminase, EC 3.5.4.3
   Guanine + H2O + H+ -> Ammonium + Xanthine  (cytosol)
   Genes: WP_004234474.1 or SPJ1_RS01290

9. Xanthine hydrolysis
   H2O + Xanthine <-> 5-Ureido-4-imidazole carboxylate + H+  (cytosol)
   Genes: WP_003108327.1 or SPJ1_RS05540

10. xanthine phosphoribosyltransferase, EC 2.4.2.22, 2.4.2.8
   5-Phospho-alpha-D-ribose 1-diphosphate + Xanthine -> Diphosphate + Xanthosine 5-phosphate  (cytosol)
   Genes: SPJ1_RS09740 or (SPJ1_RS03050 or WP_003103086.1)

11. Purine-Nucleoside Phosphorylase (Guanosine), EC 2.4.2.1, 2.4.2.15
   Guanosine + phosphate <-> Guanine + alpha-D-Ribose 1-phosphate  (cytosol)
   Genes: (SPJ1_RS05405 or SPJ1_RS05410) or (WP_003107047.1 or WP_003104363.1)

12. Purine nucleoside:orthophosphate ribosyltransferase
   Nebularine + phosphate <-> Purine + alpha-D-Ribose 1-phosphate  (cytosol)
   Genes: WP_003107047.1 or WP_003104363.1

13. Urate-3-ribonucleoside:orthophosphate D-ribosyltransferase
   phosphate + Urate-3-ribonucleoside <-> alpha-D-Ribose 1-phosphate + Urate  (cytosol)
   Genes: SPJ1_RS06130 or WP_003102832.1

14. Allantoate amidinohydrolase, EC 3.5.3.4
   allantoate + H2O <-> (-)-Ureidoglycolate + Urea  (cytosol)
   Genes: WP_004234561.1

15. N-Formiminoglycine hydroxylase
   N-Formimidoylglycine <-> 4-Imidazolone + H2O + H+  (cytosol)
   Genes: SPJ1_RS05540 or WP_003108327.1

Genes: SPJ1_RS10620, SPJ1_RS10615, SPJ1_RS05560, WP_003108329.1, WP_004234474.1, SPJ1_RS01290, WP_004234561.1, SPJ1_RS05540, WP_003108327.1, WP_003107047.1, WP_003104363.1, SPJ1_RS05410, SPJ1_RS05405, SPJ1_RS06130, WP_003102832.1, SPJ1_RS09740, SPJ1_RS03050, WP_003103086.1

Subsystem: Purine catabolism